Cardiolipin Biosynthesis CL(12:0/18:0/18:0/18:1(9Z)) (SMP0007049, PW007907)

Organism: Saccharomyces cerevisiae
Category: Metabolic

Summary
The biosynthesis of cardiolipin (CL) begins in the endoplasmic reticulum. Glycerone phosphate interacts with an NADPH resulting in the release of NADP and glycerol 3-phosphate. Glycerol 3-phosphate reacts with glycerol-3-phosphate O-acyltransferase resulting in the release of 1-acyl-sn-glycerol 3-phosphate (lysophosphatidic acid or LysoPA). The resulting compound reacts with an acyl-CoA via lysophosphatidate acyltransferase, resulting in the release of a phosphatidic acid (PA or 1,2-diacyl-sn-glycerol 3-phosphate). Phosphatidic acid is transported to the mitochondrial outer membrane. Once in, it gets transported into the mitochondrial inner membrane. The phosphatidic acid reacts with cytidine triphosphate through a phosphatidate cytidyltransferase resulting in the release of a CDP-diacylglycerol (CDP-DG). The resulting compound reacts with a glycerol 3-phosphate through a CDP-diacylglycerol-glycerol-3-phosphate 3-phosphatidyltransferase resulting in the release of cytidine monophosphate and phosphatidylglycerophosphate (PGP). PGP reacts with phosphatidylglycerophosphatase GEP4 resulting in the release of phosphatidylglycerol (PG). PG reacts with a CDP-DG through a cardiolipin synthase resulting in the release of CL and cytidine monophosphate. Cardiolipin remodelling begins with the removal of an acyl chain to form 1-monolysocardiolipin (1-MLCL) via the lipase Cld1p. This is followed by the enzyme Taz1p transferring an acyl chain from a phospholipid (e.g. phosphatidylcholine) to reform cardiolipin.

Proteins
Glycerol-3-phosphate O-acyltransferase 2 (GPT2, P36148); Glycerol-3-phosphate O-acyltransferase 1 (SCT1, P32784); acyl-CoA:lyso-phospholipid acyltransferase (ALE1, Q08548); Probable 1-acyl-sn-glycerol-3-phosphate acyltransferase (SLC1, P33333); Lipase 4 (TGL4, P36165); Lysophosphatidic acid:oleoyl-CoA acyltransferase 1 (LOA1, Q06508); Lipase 5 (TGL5, Q12043); CDP-diacylglycerol--glycerol-3-phosphate 3-phosphatidyltransferase (PGS1, P25578); Phosphatidate cytidylyltransferase, mitochondrial (TAM41, P53230); Phosphatidylglycerophosphatase GEP4, mitochondrial (GEP4, P38812); Protein UPS1, mitochondrial (UPS1, Q05776); Mitochondrial distribution and morphology protein 34 (MDM34, P53083); Phosphatidate cytidylyltransferase (CDS1, P38221); Mitochondrial distribution and morphology protein 35 (MDM35, O60200); Maintenance of mitochondrial morphology protein 1 (MMM1, P41800); Mitochondrial distribution and morphology protein 10 (MDM10, P18409); Mitochondrial distribution and morphology protein 12 (MDM12, Q92328); Cardiolipin synthase (CMP-forming) (CRD1, Q07560); lipase Cldp1 (CENPK1137D_3078, N1P9W4); transacylase Taz1p (CENPK1137D_1833, N1NWI7)

Metabolites
(2E)-Hexadecenoyl-CoA; 1-MLCL(0:0/12:0/18:0/18:0); 1-palmitoylglycerol 3-phosphate; 2-MLCL(12:0/18:0/18:0/0:0); CDP-DG(12:0/18:0); CDP-DG(18:0/18:1(9Z)); CL(12:0/18:0/18:0/18:1(9Z)); Coenzyme A; Cytidine monophosphate; Cytidine triphosphate; Glycerol 3-phosphate; Glycerone phosphate; Hydrogen Ion; NADP; NADPH; PA(12:0/18:0); PG(12:0/18:0); PGP(12:0/18:0); Palmityl-CoA; Phosphate; Pyrophosphate; Water

Reactions and transport
1. Hydrogen Ion + Glycerone phosphate + NADPH => NADP + Glycerol 3-phosphate
2. (2E)-Hexadecenoyl-CoA + Glycerol 3-phosphate => Coenzyme A + 1-palmitoylglycerol 3-phosphate; catalysed by Glycerol-3-phosphate O-acyltransferase (GPT2, SCT1)
3. Palmityl-CoA + 1-palmitoylglycerol 3-phosphate => Coenzyme A + PA(12:0/18:0); catalysed by oleoyl-CoA: lysophosphatidate acyltransferase (LOA1, ALE1, TGL4, SLC1, TGL5)
4. Transport: PA(12:0/18:0) [Endoplasmic Reticulum] => PA(12:0/18:0) [Mitochondrial Outer Membrane]; transporter: ERMES COMPLEX (MMM1, MDM12, MDM10, MDM34)
5. Transport: PA(12:0/18:0) [Mitochondrial Outer Membrane] => PA(12:0/18:0) [Inner Membrane]; transporter: Ups1/Mdm35p heterodimer (UPS1, MDM35)
6. PA(12:0/18:0) + Cytidine triphosphate + Hydrogen Ion => CDP-DG(12:0/18:0) + Pyrophosphate; catalysed by Phosphatidate cytidylyltransferase (CDS1, TAM41); EC 2.7.7.41
7. CDP-DG(12:0/18:0) + Glycerol 3-phosphate => Cytidine monophosphate + Hydrogen Ion + PGP(12:0/18:0); catalysed by CDP-diacylglycerol--glycerol-3-phosphate 3-phosphatidyltransferase (PGS1); EC 2.7.8.5
8. Water + PGP(12:0/18:0) => PG(12:0/18:0) + Phosphate; catalysed by Phosphatidylglycerophosphatase GEP4, mitochondrial (GEP4); EC 3.1.3.27
9. PG(12:0/18:0) + CDP-DG(18:0/18:1(9Z)) => Cytidine monophosphate + Hydrogen Ion + CL(12:0/18:0/18:0/18:1(9Z)); catalysed by Cardiolipin synthase (CMP-forming) (CRD1); EC 2.7.8.41
10. CL(12:0/18:0/18:0/18:1(9Z)) => CL(12:0/18:0/18:0/18:1(9Z)) (the change is not specified)
11. CL(12:0/18:0/18:0/18:1(9Z)) => 1-MLCL(0:0/12:0/18:0/18:0); catalysed by lipase Cldp1 (CENPK1137D_3078)
12. 1-MLCL(0:0/12:0/18:0/18:0) => 2-MLCL(12:0/18:0/18:0/0:0)
13. 2-MLCL(12:0/18:0/18:0/0:0) => 2-MLCL(12:0/18:0/18:0/0:0) (the change is not specified)
14. 2-MLCL(12:0/18:0/18:0/0:0) => CL(12:0/18:0/18:0/18:1(9Z)); catalysed by transacylase Taz1p (CENPK1137D_1833)